Tepidimicrobiaceae_MAG_03__testmultiplegenomes_RAST_fbamodel_SEED_model (TheMEMOLab/SalmonMicrobialGenomeAtlas_SMGA): Fructose and mannose metabolism
Organism: an organism or community that the file does not name
3 reactions and 3 genes.
The model file names no subsystems; reactions are grouped by the subsystem or pathway that their identifiers have in BiGG, VMH, KEGG or MetaCyc, so a group may be only a fragment of its pathway.

1. D-Fructose 1-phosphate D-glyceraldehyde-3-phosphate-lyase (rxn01870_c0), EC 4.1.2.13
   D-fructose-1-phosphate <=> Glycerone-phosphate + D-Glyceraldehyde  (cytosol_0)
   Genes: Tepidimicrobiaceae_MAG_03__testmultiplegenomes.RAST.CDS.293

2. D-sorbitol-6-phosphate:NAD 2-oxidoreductase (rxn03886_c0), EC 1.1.1.140
   NAD + Sorbitol 6-phosphate <=> NADH + H+ + D-fructose-6-phosphate  (cytosol_0)
   Genes: Tepidimicrobiaceae_MAG_03__testmultiplegenomes.RAST.CDS.1633

3. D-Mannose 6-phosphate 1,6-phosphomutase (rxn01329_c0), EC 5.4.2.8
   D-mannose-6-phosphate <=> D-Mannose1-phosphate  (cytosol_0)
   Genes: Tepidimicrobiaceae_MAG_03__testmultiplegenomes.RAST.CDS.736